Arginine and proline metabolism - Vibrio vulnificus MO6-24/O
KEGG pathway vvm00330
Organism: Vibrio vulnificus MO6-24/O (Prokaryotes > Bacteria > other Gammaproteobacteria > Vibrio)
Derived from the reference map by orthology, which does not show that the pathway is active here.
Only part of this genome's gene assignments is listed here.
Class: Metabolism > Amino acid metabolism

Proline biosynthesis, glutamate => proline (module M00015, complete in this genome):
(1) L-Glutamate => L-Glutamyl 5-phosphate. ATP + L-Glutamate <=> ADP + L-Glutamyl 5-phosphate (R00239, EC 2.7.2.11). Catalysed by glutamate 5-kinase: VVMO6_02363.
(2) L-Glutamyl 5-phosphate => L-Glutamate 5-semialdehyde. L-Glutamate 5-semialdehyde + Orthophosphate + NADP+ <=> L-Glutamyl 5-phosphate + NADPH + H+ (R03313, EC 1.2.1.41). Catalysed by glutamate-5-semialdehyde dehydrogenase: VVMO6_02362.
(3) L-Glutamate 5-semialdehyde <=> (S)-1-Pyrroline-5-carboxylate. L-Glutamate 5-semialdehyde <=> (S)-1-Pyrroline-5-carboxylate + H2O (R03314). Non-enzymatic.
(4) (S)-1-Pyrroline-5-carboxylate <=> L-Proline. L-Proline + NADP+ <=> (S)-1-Pyrroline-5-carboxylate + NADPH + H+ (R01251, EC 1.5.1.2). Catalysed by pyrroline-5-carboxylate reductase: VVMO6_00432.

Proline degradation, proline => glutamate (module M00970, complete in this genome):
(1) L-Proline => (S)-1-Pyrroline-5-carboxylate. L-Proline + Quinone <=> (S)-1-Pyrroline-5-carboxylate + Hydroquinone (R01253, EC 1.5.5.2). Catalysed by RHH-type transcriptional regulator, proline utilization regulon repressor / proline dehydrogenase / delta 1-pyrroline-5-carboxylate dehydrogenase: VVMO6_04509.
(2) (S)-1-Pyrroline-5-carboxylate <=> L-Glutamate 5-semialdehyde. L-Glutamate 5-semialdehyde <=> (S)-1-Pyrroline-5-carboxylate + H2O (R03314). Non-enzymatic.
(3) L-Glutamate 5-semialdehyde => L-Glutamate. L-Glutamate 5-semialdehyde + NADP+ + H2O <=> L-Glutamate + NADPH + H+ (R13148, EC 1.2.1.88). Catalysed by RHH-type transcriptional regulator, proline utilization regulon repressor / proline dehydrogenase / delta 1-pyrroline-5-carboxylate dehydrogenase: VVMO6_04509.

Polyamine biosynthesis, arginine => agmatine => putrescine => spermidine (module M00133, partly present):
(1) L-Arginine => Agmatine. L-Arginine <=> Agmatine + CO2 (R00566, EC 4.1.1.19). Catalysed by arginine decarboxylase: VVMO6_01237.
(2) Agmatine => Putrescine. Agmatine + H2O <=> Putrescine + Urea (R01157, EC 3.5.3.11). Catalysed by agmatinase: VVMO6_01236.
(3) New starting compound: S-Adenosyl-L-methionine => S-Adenosylmethioninamine. Reaction R00178.
(4) S-Adenosylmethioninamine + Putrescine => Spermidine. S-Adenosylmethioninamine + Putrescine <=> 5'-Methylthioadenosine + Spermidine (R01920, EC 2.5.1.16). Catalysed by spermidine synthase: VVMO6_03401.

Arginine succinyltransferase pathway, arginine => glutamate (module M00879, partly present):
(1) L-Arginine => N2-Succinyl-L-arginine. Succinyl-CoA + L-Arginine <=> CoA + N2-Succinyl-L-arginine (R00832, EC 2.3.1.109). Catalysed by arginine N-succinyltransferase: VVMO6_00259.
(2) N2-Succinyl-L-arginine => N2-Succinyl-L-ornithine. Reaction R04189.
(3) N2-Succinyl-L-ornithine => N-Succinyl-L-glutamate 5-semialdehyde. Reaction R04217.
(4) N-Succinyl-L-glutamate 5-semialdehyde => N-Succinyl-L-glutamate. N-Succinyl-L-glutamate 5-semialdehyde + NAD+ + H2O <=> N-Succinyl-L-glutamate + NADH + H+ (R05049, EC 1.2.1.71). Catalysed by succinylglutamic semialdehyde dehydrogenase: VVMO6_00260.
(5) N-Succinyl-L-glutamate => L-Glutamate. N-Succinyl-L-glutamate + H2O <=> L-Glutamate + Succinate (R00411, EC 3.5.1.96). Catalysed by succinylglutamate desuccinylase: VVMO6_01738.

Further reactions:
(S)-1-Pyrroline-5-carboxylate <=> L-Proline. L-Proline + NAD+ <=> (S)-1-Pyrroline-5-carboxylate + NADH + H+ (R01248, EC 1.5.1.2). Catalysed by pyrroline-5-carboxylate reductase: VVMO6_00432.
L-Ornithine => Putrescine. L-Ornithine <=> Putrescine + CO2 (R00670, EC 4.1.1.17). Catalysed by ornithine decarboxylase: VVMO6_03042, VVMO6_04423.
L-Aspartate 4-semialdehyde + Putrescine => Carboxyspermidine. Putrescine + L-Aspartate 4-semialdehyde + NADPH + H+ <=> Carboxyspermidine + H2O + NADP+ (R09079, EC 1.5.1.43). Catalysed by carboxynorspermidine synthase: VVMO6_01981.
Carboxyspermidine => Spermidine. Carboxyspermidine <=> Spermidine + CO2 (R09081, EC 4.1.1.96). Catalysed by carboxynorspermidine decarboxylase: VVMO6_01980.
Creatinine => N-Methylhydantoin. Creatinine + H2O <=> N-Methylhydantoin + Ammonia (R02922, EC 3.5.4.21). Catalysed by cytosine/creatinine deaminase: VVMO6_04159.
L-Glutamate 5-semialdehyde => L-Glutamate. L-Glutamate 5-semialdehyde + NAD+ + H2O <=> L-Glutamate + NADH + H+ (R00245, EC 1.2.1.88). Catalysed by RHH-type transcriptional regulator, proline utilization regulon repressor / proline dehydrogenase / delta 1-pyrroline-5-carboxylate dehydrogenase: VVMO6_04509.
(S)-1-Pyrroline-5-carboxylate => L-Glutamate. (S)-1-Pyrroline-5-carboxylate + NAD+ + 2 H2O <=> L-Glutamate + NADH + H+ (R00707, EC 1.2.1.88). Catalysed by RHH-type transcriptional regulator, proline utilization regulon repressor / proline dehydrogenase / delta 1-pyrroline-5-carboxylate dehydrogenase: VVMO6_04509.
L-1-Pyrroline-3-hydroxy-5-carboxylate => Hydroxyproline. Hydroxyproline + NAD+ <=> L-1-Pyrroline-3-hydroxy-5-carboxylate + NADH + H+ (R03291, EC 1.5.1.2). Catalysed by pyrroline-5-carboxylate reductase: VVMO6_00432.
L-1-Pyrroline-3-hydroxy-5-carboxylate => Hydroxyproline. Hydroxyproline + NADP+ <=> L-1-Pyrroline-3-hydroxy-5-carboxylate + NADPH + H+ (R03293, EC 1.5.1.2). Catalysed by pyrroline-5-carboxylate reductase: VVMO6_00432.
L-4-Hydroxyglutamate semialdehyde => L-erythro-4-Hydroxyglutamate. L-erythro-4-Hydroxyglutamate + NADH + H+ <=> L-4-Hydroxyglutamate semialdehyde + NAD+ + H2O (R05051, EC 1.2.1.88). Catalysed by RHH-type transcriptional regulator, proline utilization regulon repressor / proline dehydrogenase / delta 1-pyrroline-5-carboxylate dehydrogenase: VVMO6_04509.
L-erythro-4-Hydroxyglutamate => (4R)-4-Hydroxy-2-oxoglutarate. L-erythro-4-Hydroxyglutamate + 2-Oxoglutarate <=> (4R)-4-Hydroxy-2-oxoglutarate + L-Glutamate (R05052, EC 2.6.1.1). Catalysed by aspartate aminotransferase: VVMO6_03813.
L-1-Pyrroline-3-hydroxy-5-carboxylate => L-erythro-4-Hydroxyglutamate. L-1-Pyrroline-3-hydroxy-5-carboxylate + NAD+ + 2 H2O <=> L-erythro-4-Hydroxyglutamate + NADH + H+ (R04444, EC 1.2.1.88). Catalysed by RHH-type transcriptional regulator, proline utilization regulon repressor / proline dehydrogenase / delta 1-pyrroline-5-carboxylate dehydrogenase: VVMO6_04509.
L-1-Pyrroline-3-hydroxy-5-carboxylate => L-erythro-4-Hydroxyglutamate. L-1-Pyrroline-3-hydroxy-5-carboxylate + NADP+ + 2 H2O <=> L-erythro-4-Hydroxyglutamate + NADPH + H+ (R04445, EC 1.2.1.88). Catalysed by RHH-type transcriptional regulator, proline utilization regulon repressor / proline dehydrogenase / delta 1-pyrroline-5-carboxylate dehydrogenase: VVMO6_04509.
1,3-Diaminopropane + L-Aspartate 4-semialdehyde => Carboxynorspermidine. 1,3-Diaminopropane + L-Aspartate 4-semialdehyde + NADPH + H+ <=> Carboxynorspermidine + H2O + NADP+ (R09080, EC 1.5.1.43). Catalysed by carboxynorspermidine synthase: VVMO6_01981.
Carboxynorspermidine => Norspermidine. Carboxynorspermidine <=> Norspermidine + CO2 (R09082, EC 4.1.1.96). Catalysed by carboxynorspermidine decarboxylase: VVMO6_01980.

Modules complete in this genome:
Proline biosynthesis, glutamate => proline (M00015)
Proline degradation, proline => glutamate (M00970)
